# Nucleotide metabolism - Mycoplasma mycoides subsp. capri LC 95010
KEGG pathway mml01232
Organism: Mycoplasma mycoides subsp. capri LC 95010 (Prokaryotes > Bacteria > Mycoplasmatota > Mycoplasma)
Projected from a reference pathway through KEGG orthologs, so not all of it need apply to this organism.
Class: Pathway map

Deoxyribonucleotide biosynthesis, ADP/GDP/CDP/UDP => dATP/dGTP/dCTP/dUTP (module M00053, partly present)
Step 1: ADP => dADP. dADP + Thioredoxin disulfide + H2O <=> Thioredoxin + ADP (R02017, EC 1.17.4.1). Catalysed by ribonucleoside-diphosphate reductase alpha chain: nrdE (MLC_7810); ribonucleoside-diphosphate reductase beta chain: nrdF (MLC_7830).
Step 2: dADP <=> dATP. Reaction R01137. No gene is listed for this step.
Step 3: New starting compound: GDP => dGDP. dGDP + Thioredoxin disulfide + H2O <=> GDP + Thioredoxin (R02019, EC 1.17.4.1). Catalysed by ribonucleoside-diphosphate reductase alpha chain: nrdE; ribonucleoside-diphosphate reductase beta chain: nrdF.
Step 4: dGDP <=> dGTP. Reaction R01857. No gene is listed for this step.
Step 5: New starting compound: CDP => dCDP. dCDP + Thioredoxin disulfide + H2O <=> Thioredoxin + CDP (R02024, EC 1.17.4.1). Catalysed by ribonucleoside-diphosphate reductase alpha chain: nrdE; ribonucleoside-diphosphate reductase beta chain: nrdF.
Step 6: dCDP <=> dCTP. Reaction R02326. No gene is listed for this step.
Step 7: New starting compound: UDP <=> dUDP. dUDP + Thioredoxin disulfide + H2O <=> Thioredoxin + UDP (R02018, EC 1.17.4.1). Catalysed by ribonucleoside-diphosphate reductase alpha chain: nrdE; ribonucleoside-diphosphate reductase beta chain: nrdF.
Step 8: dUDP <=> dUTP. Reaction R02331. No gene is listed for this step.

Adenine ribonucleotide biosynthesis, IMP => ADP,ATP (module M00049, partly present)
Step 1: IMP => N6-(1,2-Dicarboxyethyl)-AMP. GTP + IMP + L-Aspartate <=> GDP + Orthophosphate + N6-(1,2-Dicarboxyethyl)-AMP (R01135, EC 6.3.4.4). Catalysed by adenylosuccinate synthase: purA (MLC_7750).
Step 2: N6-(1,2-Dicarboxyethyl)-AMP => AMP. N6-(1,2-Dicarboxyethyl)-AMP <=> Fumarate + AMP (R01083, EC 4.3.2.2). Catalysed by adenylosuccinate lyase: purB (MLC_7740).
Step 3: AMP <=> ADP. ATP + AMP <=> 2 ADP (R00127, EC 2.7.4.3). Catalysed by adenylate kinase: adk (MLC_6760).
Step 4: ADP <=> ATP. Reaction R00331. No gene is listed for this step.

Pyrimidine ribonucleotide biosynthesis, UMP => UDP/UTP,CDP/CTP (module M00052, partly present)
Step 1: UMP <=> UDP. ATP + UMP <=> ADP + UDP (R00158, EC 2.7.4.22). Catalysed by uridylate kinase: pyrH (MLC_5680).
Step 2: UDP <=> UTP. Reaction R00156. No gene is listed for this step.
Step 3: UTP => CTP. ATP + UTP + Ammonia <=> ADP + Orthophosphate + CTP (R00571, EC 6.3.4.2). Catalysed by CTP synthase: pyrG (MLC_1210). Alternatively: ATP + UTP + L-Glutamine + H2O <=> ADP + Orthophosphate + CTP + L-Glutamate (R00573, EC 6.3.4.2). Catalysed by CTP synthase: pyrG.
Step 4: CTP <=> CDP. Reaction R00570. No gene is listed for this step.

Further reactions
- dTMP => dTDP. ATP + dTMP <=> ADP + dTDP (R02094, EC 2.7.4.9). Catalysed by dTMP kinase: tmk (MLC_0420).
- Inosine <=> Hypoxanthine. Inosine + Orthophosphate <=> Hypoxanthine + alpha-D-Ribose 1-phosphate (R01863, EC 2.4.2.1). Catalysed by purine-nucleoside phosphorylase: pnp (MLC_7580).
- GMP <=> GDP. ATP + GMP <=> ADP + GDP (R00332, EC 2.7.4.8). Catalysed by guanylate kinase: gmk (MLC_2000).
- Guanosine <=> Guanine. Guanosine + Orthophosphate <=> Guanine + alpha-D-Ribose 1-phosphate (R02147, EC 2.4.2.1). Catalysed by purine-nucleoside phosphorylase: pnp.
- Adenine <=> AMP. AMP + Diphosphate <=> Adenine + 5-Phospho-alpha-D-ribose 1-diphosphate (R00190, EC 2.4.2.7). Catalysed by adenine phosphoribosyltransferase: apt (MLC_4530).
- Hypoxanthine => IMP. IMP + Diphosphate <=> Hypoxanthine + 5-Phospho-alpha-D-ribose 1-diphosphate (R01132, EC 2.4.2.8). Catalysed by hypoxanthine phosphoribosyltransferase: hpt (MLC_2820), hpt (MLC_7730).
- GMP => IMP. IMP + Ammonia + NADP+ <=> GMP + NADPH + H+ (R01134, EC 1.7.1.7). Catalysed by GMP reductase: guaC (MLC_0460).
- Deoxyguanosine <=> Guanine. Deoxyguanosine + Orthophosphate <=> Guanine + 2-Deoxy-D-ribose 1-phosphate (R01969, EC 2.4.2.1). Catalysed by purine-nucleoside phosphorylase: pnp.
- Guanine => GMP. GMP + Diphosphate <=> Guanine + 5-Phospho-alpha-D-ribose 1-diphosphate (R01229, EC 2.4.2.8). Catalysed by hypoxanthine phosphoribosyltransferase: hpt.
- dGMP <=> dGDP. ATP + dGMP <=> ADP + dGDP (R02090, EC 2.7.4.8). Catalysed by guanylate kinase: gmk.
- Uracil => UMP. UMP + Diphosphate <=> Uracil + 5-Phospho-alpha-D-ribose 1-diphosphate (R00966, EC 2.4.2.9). Catalysed by uracil phosphoribosyltransferase: upp (MLC_8050).
- Uridine => UMP. ATP + Uridine <=> ADP + UMP (R00964, EC 2.7.1.48). Catalysed by uridine kinase: udk (MLC_5300).
- Uridine => UMP. GTP + Uridine <=> GDP + UMP (R00968, EC 2.7.1.48). Catalysed by uridine kinase: udk.
- Uridine <=> Uracil. Uridine + Orthophosphate <=> Uracil + alpha-D-Ribose 1-phosphate (R01876, EC 2.4.2.2). Catalysed by pyrimidine-nucleoside phosphorylase: deoA (MLC_7510).
- Cytidine => CMP. ATP + Cytidine <=> ADP + CMP (R00513, EC 2.7.1.48). Catalysed by uridine kinase: udk.
- CMP <=> CDP. ATP + CMP <=> ADP + CDP (R00512, EC 2.7.4.25). Catalysed by CMP/dCMP kinase: cmk (MLC_3860).
- Cytidine => CMP. GTP + Cytidine <=> GDP + CMP (R00517, EC 2.7.1.48). Catalysed by uridine kinase: udk.
- Cytidine <=> Cytosine. Cytidine + Orthophosphate <=> Cytosine + alpha-D-Ribose 1-phosphate (R02296, EC 2.4.2.2). Catalysed by pyrimidine-nucleoside phosphorylase: deoA.
- dCMP => dUMP. dCMP + H2O <=> dUMP + Ammonia (R01663, EC 3.5.4.12). Catalysed by dCMP deaminase: dctD (MLC_5490).
- dUMP => dUDP. ATP + dUMP <=> ADP + dUDP (R02098, EC 2.7.4.9). Catalysed by dTMP kinase: tmk.
- Deoxyuridine => dUMP. ATP + Deoxyuridine <=> ADP + dUMP (R02099, EC 2.7.1.21). Catalysed by thymidine kinase: tdk (MLC_1320).
- Deoxycytidine => dCMP. ATP + Deoxycytidine <=> ADP + dCMP (R01666, EC 2.7.1.74). Catalysed by deoxyadenosine/deoxycytidine kinase: MLC_4190.
- dCMP <=> dCDP. ATP + dCMP <=> ADP + dCDP (R01665, EC 2.7.4.25). Catalysed by CMP/dCMP kinase: cmk.
- Thymidine => dTMP. ATP + Thymidine <=> ADP + dTMP (R01567, EC 2.7.1.21). Catalysed by thymidine kinase: tdk.
- Thymidine <=> Thymine. Thymidine + Orthophosphate <=> Thymine + 2-Deoxy-D-ribose 1-phosphate (R01570, EC 2.4.2.2). Catalysed by pyrimidine-nucleoside phosphorylase: deoA.
- Adenosine <=> Adenine. Adenosine + Orthophosphate <=> Adenine + alpha-D-Ribose 1-phosphate (R01561, EC 2.4.2.1). Catalysed by purine-nucleoside phosphorylase: pnp.
- Xanthine => Xanthosine 5'-phosphate. Xanthosine 5'-phosphate + Diphosphate <=> Xanthine + 5-Phospho-alpha-D-ribose 1-diphosphate (R02142, EC 2.4.2.8). Catalysed by hypoxanthine phosphoribosyltransferase: hpt.
- Xanthosine <=> Xanthine. Xanthosine + Orthophosphate <=> Xanthine + alpha-D-Ribose 1-phosphate (R02297, EC 2.4.2.1). Catalysed by purine-nucleoside phosphorylase: pnp.
- XTP => Xanthosine 5'-phosphate. XTP + H2O <=> Xanthosine 5'-phosphate + Diphosphate (R02720, EC 3.6.1.66). Catalysed by XTP/dITP diphosphohydrolase: MLC_5790.
- dITP => 2'-Deoxyinosine 5'-phosphate. dITP + H2O <=> 2'-Deoxyinosine 5'-phosphate + Diphosphate (R03531, EC 3.6.1.66). Catalysed by XTP/dITP diphosphohydrolase: MLC_5790.
- Deoxyinosine <=> Hypoxanthine. Deoxyinosine + Orthophosphate <=> Hypoxanthine + 2-Deoxy-D-ribose 1-phosphate (R02748, EC 2.4.2.1). Catalysed by purine-nucleoside phosphorylase: pnp.
- dAMP <=> dADP. ATP + dAMP <=> ADP + dADP (R01547, EC 2.7.4.3). Catalysed by adenylate kinase: adk.
- Deoxyadenosine => dAMP. ATP + Deoxyadenosine <=> ADP + dAMP (R02089, EC 2.7.1.76). Catalysed by deoxyadenosine/deoxycytidine kinase: MLC_4190.
- Deoxyadenosine <=> Adenine. Deoxyadenosine + Orthophosphate <=> Adenine + 2-Deoxy-D-ribose 1-phosphate (R02557, EC 2.4.2.1). Catalysed by purine-nucleoside phosphorylase: pnp.
